AGORA2 Mycobacterium abscessus 3A 0810 R: Tyrosine metabolism
Organism: Mycobacterium abscessus 3A 0810 R
7 reactions and 14 genes.
Reactions are grouped by the subsystem they have in other AGORA2 strains.

- 5-Carboxy-2-oxohept-3-enedioate + H+ → 2-Hydroxyhepta-2-4-dienedioate + CO2 in the cytoplasm. 5 carboxy 2 oxohept 3 enedioate decarboxylation (EC 4.1.1.68), encoded by HJ95_RS08985.
- 2-Hydroxyhepta-2-4-dienedioate ⇌ 2-Oxohept-3-ene-1,7-dioate in the cytoplasm. 2-hydroxyhepta-2,4-diene-1,7-dioate isomerase (EC 4.1.1.68), encoded by HJ95_RS08985.
- L-Arogenate + NAD+ ⇌ CO2 + NADH + L-tyrosine in the cytoplasm. Arogenate dehydrogenase (NAD+) (EC 1.3.1.43), encoded by 1001717.3.200_22.peg.
- L-Arogenate + NADP+ ⇌ CO2 + NADPH + L-tyrosine in the cytoplasm. Arogenate dehydrogenase (NADP+) (EC 1.3.1.78), encoded by HJ95_RS24625.
- 2-Oxoglutarate + L-tyrosine ⇌ 3-(4-hydroxyphenyl)pyruvate + L-glutamate in the cytoplasm. Tyrosine Transaminase (EC 2.6.1.1, 2.6.1.5, 2.6.1.57, 2.6.1.9), encoded by 1001717.3.112_17.peg or 1001717.3.2203_17.peg or 1001717.3.2754_20.peg or 1001717.3.3555_21.peg or 1001717.3.3756_21.peg or 1001717.3.4562_21.peg or 1001717.3.814_21.peg or 1001717.3.847_21.peg or 1001717.3.89_21.peg.
- 3-(4-hydroxyphenyl)pyruvate + O2 → CO2 + homogentisate in the cytoplasm. 4-Hydroxyphenylpyruvate:Oxygen Oxidoreductase (EC 1.13.11.27), encoded by HJ95_RS21280.
- H2O + O2 + Tyramine → (4-hydroxyphenyl)acetaldehyde + Hydrogen peroxide + Ammonium in the cytoplasm. Tyramine:Oxygen Oxidoreductase (Deaminating) (Flavin-Containing) (Cytosol) (EC 1.4.3.21, 1.4.3.4, 1.4.9.2, 1.4.99.4), encoded by HJ95_RS04140.